One subsystem of BiGGr 562_61465, a genome-scale metabolic model of Escherichia coli (genome 562.61465): 9 reactions and 10 genes.
The model file names no subsystems; reactions are grouped by the subsystem or pathway that their identifiers have in BiGG, VMH, KEGG or MetaCyc, so a group may be only a fragment of its pathway.

1. methylglyoxal synthase, EC 4.2.3.3
   glycerone phosphate(2-) → methylglyoxal + phosphate  (cytosol)
   Genes: HJDMNIBI_01542
   Rhea 17937

2. lactoylglutathione lyase, EC 4.4.1.5
   glutathionate(1-) + methylglyoxal → (R)-S-lactoylglutathionate(1-)  (cytosol)
   Genes: HJDMNIBI_02320
   Rhea 19069

3. hydroxyacylglutathione hydrolase, EC 3.1.2.6
   H2O + (R)-S-lactoylglutathionate(1-) → glutathionate(1-) + hydron + (R)-lactate  (cytosol)
   Genes: HJDMNIBI_00707
   Rhea 25245

4. aldose reductase (methylglyoxal), EC 1.1.1, 1.1.1.-
   hydron + methylglyoxal + NADPH(4-) → hydroxyacetone + NADP(3-)  (cytosol)
   Genes: HJDMNIBI_03747 or HJDMNIBI_00702 or HJDMNIBI_02457 or HJDMNIBI_03738
   Rhea 27986

5. L-Lactaldehyde:NADP+ 1-oxidoreductase, EC 1.1.1.283, 1.2.1.49
   hydron + methylglyoxal + NADPH(4-) → (S)-lactaldehyde + NADP(3-)  (cytosol)
   Rhea 21748

6. D-Lactaldehyde:NAD+ 1-oxidoreductase, EC 1.1.1.78, 1.1.1.79
   hydron + methylglyoxal + NADH(2-) → (R)-lactaldehyde + NAD(1-)  (cytosol)
   Genes: HJDMNIBI_00064
   Rhea 24528

7. aldose reductase (methylglyoxal) (nadh)
   hydron + methylglyoxal + NADH(2-) → hydroxyacetone + NAD(1-)  (cytosol)
   Genes: HJDMNIBI_02444
   Rhea 35615

8. glyoxalase III, EC 4.2.1.130
   H2O + methylglyoxal → hydron + (R)-lactate  (cytosol)
   Genes: HJDMNIBI_02648
   Rhea 27754

9. Aminoacetone:oxygen oxidoreductase(deaminating)(flavin-containing), EC 1.4.3.21, 1.4.3.4, 1.4.3.6
   ammonioacetone + H2O + dioxygen → hydrogen peroxide + methylglyoxal + ammonium  (cytosol)
   Rhea 28186

Genes: HJDMNIBI_01542, HJDMNIBI_02320, HJDMNIBI_02648, HJDMNIBI_00707, HJDMNIBI_03747, HJDMNIBI_00702, HJDMNIBI_02457, HJDMNIBI_03738, HJDMNIBI_00064, HJDMNIBI_02444

Subsystem: Methylglyoxal Metabolism